AGORA2 Enterococcus faecium 7330884 2: Arginine and proline metabolism
Organism: Enterococcus faecium 7330884 2
11 reactions and 11 genes.

1. 5-deoxyadenosine nuclosidase
   5-Deoxyadenosine + H2O → 5-deoxyribose + Adenine  (cytosol)

2. Arginine deiminase, EC 3.5.3.6
   L-arginine + H2O → L-citrulline + Ammonium  (cytosol)
   Genes: SEM_RS08565

3. Carbamate kinase, EC 2.7.2.2
   ATP + CO2 + Ammonium ⇌ ADP + Carbamoyl phosphate + 2 H+  (cytosol)
   Genes: SEM_RS08575

4. L-Erythro-4-Hydroxyglutamate:2-Oxoglutarate Aminotransferase, EC 2.6.1.1
   2-Oxoglutarate + erythro-4-hydroxy-L-glutamate(1-) → 4-hydroxy-2-oxoglutarate(2-) + L-glutamate  (cytosol)
   Genes: SEM_RS11865 or SEM_RS13475 or SEM_RS12575

5. glutamate 5-kinase, EC 2.7.2.11
   ATP + L-glutamate → ADP + L-Glutamate 5-phosphate  (cytosol)
   Genes: 1157423.3.2278.peg

6. Glutamate-5-semialdehyde dehydrogenase, reversible, EC 1.2.1.41
   L-Glutamate 5-phosphate + H+ + NADPH ⇌ L-Glutamate 5-semialdehyde + NADP+ + phosphate  (cytosol)
   Genes: 1157423.3.2279.peg

7. ornithine transacetylase, EC 2.3.1.35
   N(2)-acetyl-L-ornithine + L-glutamate ⇌ N-acetyl-L-glutamate(2-) + Ornithine  (cytosol)
   Genes: 1157423.3.1911_17.peg

8. ornithine cyclodeaminase, EC 4.3.1.12
   Ornithine → Ammonium + L-proline  (cytosol)
   Genes: 1157423.3.1929.peg

9. L-ProlineNADP+ 5-oxidoreductase, EC 1.5.1.2
   NADP+ + L-proline ⇌ 1-Pyrroline-5-carboxylate + 2 H+ + NADPH  (cytosol)
   Genes: SEM_RS14095

10. L-ProlineNAD+ 5-Oxidoreductase, EC 1.5.1.2, 1.5.99.8
   NAD+ + L-proline → 1-Pyrroline-5-carboxylate + 2 H+ + NADH  (cytosol)
   Genes: SEM_RS14095

11. methylthioadenosine nucleosidase, EC 3.2.2.16
   5-Methylthioadenosine + H2O → 5-Methylthio-D-ribose + Adenine  (cytosol)
   Genes: SEM_RS13535 and SEM_RS13535